Pathway: Quorum sensing - Dehalococcoides mccartyi BTF08
KEGG pathway dmc02024
Organism: Dehalococcoides mccartyi BTF08 (Prokaryotes > Bacteria > Chloroflexota > Dehalococcoides)
Derived from the reference map by orthology, which does not show that the pathway is active here.
Class: Cellular Processes > Cellular community - prokaryotes

## Genes
  trpE (btf_1349): anthranilate synthase, aminase subunit [K01657; EC 4.1.3.27]
  trpG (btf_1350): anthranilate synthase, amidotransferase subunit [K01658; EC 4.1.3.27]
  rdhD (btf_118): signal transduction response regulator, OmpR family [K07667]
  rdhD (btf_1395): signal transduction response regulator, OmpR family [K07667]
  btf_838: hydrophobic amino acid uptake transporter (HAAT) family, periplasmic substrate binding protein [K01999]
  btf_839: hydrophobic amino acid uptake transporter (HAAT) family, periplasmic substrate binding protein [K01999]
  btf_841: hydrophobic amino acid uptake transporter (HAAT) family, permease [K01997]
  btf_840: hydrophobic amino acid uptake transporter (HAAT) family, permease [K01998]
  btf_834: branched-chain amino acid transport ATP-binding protein LivG [K01995]
  btf_837: hydrophobic amino acid uptake transporter (HAAT) family, ATP-binding protein [K01996]
  faa (btf_842): long-chain-fatty-acid--CoA ligase [K01897; EC 6.2.1.3]
  lcfB (btf_987): long-chain-fatty-acid--CoA ligase [K01897; EC 6.2.1.3]
  ribD (btf_1071): Riboflavin biosynthesis protein RibD [K11752; EC 3.5.4.26, 1.1.1.193]
  btf_1015: PepT transporter family, periplasmic substrate binding protein [K15580]
  btf_534: PepT family, periplasmic binding protein [K15580]
  btf_1014: PepT transporter family, permease [K15581]
  btf_1013: PepT transporter family, permease [K15582]
  btf_1012: PepT transporter family, ATPase [K15583]
  btf_1011: PepT transporter family, ATPase [K10823]
  appA (btf_1362): 5-6 amino acyl oligopeptide transporter AppA [K02035]
  appB (btf_1361): 5-6 amino acyl oligopeptide transporter AppB [K02033]
  appC (btf_1360): 5-6 amino acyl oligopeptide transporter AppC [K02034]
  appD (btf_1359): 5-6 amino acyl oligopeptide transporter AppD [K02031]
  appF (btf_1358): 5-6 amino acyl oligopeptide transporter AppF [K02032]
  lacD (btf_1223): tagatose 1,6-diphosphate aldolase [K01635; EC 4.1.2.40]
  secE (btf_944): preprotein translocase subunit SecE [K03073]
  secG (btf_1500): preprotein translocase, SecG subunit [K03075]
  secY (btf_458): preprotein translocase subunit secY [K03076]
  yajC (btf_1261): preprotein translocase subunit YajC [K03210]
  secA (btf_400): preprotein translocase subunit SecA [K03070; EC 7.4.2.8]
  btf_1229: signal transduction response regulator, LuxR family [K07692]
